Path2Models BMID000000141622: Riboflavin metabolism
Organism: Micromonospora aurantiaca (strain ATCC 27029 / DSM 43813 / JCM 10878 / NBRC 16125 / INA 9442)
12 reactions and 24 genes.
The model assigns no subsystems; reactions are grouped by the KEGG pathway of their KEGG reaction, so a group may be only a fragment of its pathway. Arrows are two-way because the pipeline did not curate directions.

1. ATP:FMN adenylyltransferase (MNXR55426_i), EC 2.7.7.2
   H(+) + ATP + flavin mononucleotide <=> diphosphate(3-) + FAD  (intracellular)
   Genes: Micau_1481 or MetaCyc_GHOD_1503_MONOMER

2. GTP 7,8-8,9-dihydrolase (diphosphate-forming) (MNXR2835_i), EC 3.5.4.25
   3 H2O + GTP <=> 2 H(+) + diphosphate(3-) + formate + 2,5-diamino-4-hydroxy-6-(5-phosphonatoribosylamino)pyrimidine(3-)  (intracellular)
   Genes: Micau_2359 or Micau_3610 or MetaCyc_GHOD_3644_MONOMER

3. 2,5-Diamino-6-hydroxy-4-(5-phosphoribosylamino)-pyrimidine 2-aminohydrolase (MNXR1583_i), EC 3.5.4.26
   H(+) + H2O + 2,5-diamino-4-hydroxy-6-(5-phosphonatoribosylamino)pyrimidine(3-) <=> NH4(+) + 5-amino-6-(5-phospho-D-ribosylamino)uracil  (intracellular)
   Genes: Micau_2356 or MetaCyc_GHOD_4146_MONOMER

4. 5-amino-6-(5-phosphoribitylamino)uracil:NADP+ 1'-oxidoreductase (MNXR745_i), EC 1.1.1.193
   H(+) + 5-amino-6-(5-phospho-D-ribosylamino)uracil + NADPH <=> 5-amino-6-(5-phospho-D-ribitylamino)uracil + NADP(+)  (intracellular)
   Genes: Micau_2356 or Micau_3609 or MetaCyc_GHOD_4146_MONOMER

5. R07280 (MNXR4352_i), EC 3.1.3.-
   5-amino-6-(D-ribitylamino)uracil + phosphate <=> 5-amino-6-(5-phospho-D-ribitylamino)uracil + H2O  (intracellular)

6. FMNH2:NADP+ oxidoreductase (MNXR55424_i), EC 1.5.1.-, 1.5.1.29, 1.5.1.38, 1.5.1.39
   2 H(+) + flavin mononucleotide + NADPH <=> FMNH2 + NADP(+)  (intracellular)
   Genes: Micau_2383 or Micau_3985 or MetaCyc_GHOD_796_MONOMER or MetaCyc_GHOD_2411_MONOMER or MetaCyc_GHOD_2476_MONOMER or MetaCyc_GHOD_2611_MONOMER or MetaCyc_GHOD_3211_MONOMER or MetaCyc_GHOD_4019_MONOMER

7. FMNH2:NAD+ oxidoreductase (MNXR55427_i), EC 1.5.1.-, 1.5.1.29, 1.5.1.39, 1.5.1.41, 1.5.1.42
   2 H(+) + NADH(2-) + flavin mononucleotide <=> FMNH2 + NAD(+)  (intracellular)
   Genes: Micau_2383 or Micau_3985 or MetaCyc_GHOD_1457_MONOMER or MetaCyc_GHOD_3719_MONOMER or MetaCyc_GHOD_3770_MONOMER

8. D-ribulose 5-phosphate formate-lyase (L-3,4-dihydroxybutan-2-one 4-phosphate-forming) (MNXR55201_i), EC 4.1.99.12
   H(+) + 1-deoxy-L-glycero-tetrulose 4-phosphate + formate <=> D-ribulose 5-phosphate(2-)  (intracellular)
   Genes: Micau_2359 or MetaCyc_GHOD_2387_MONOMER

9. ATP:riboflavin 5'-phosphotransferase (MNXR55877_i), EC 2.7.1.26
   H(+) + flavin mononucleotide + ADP <=> riboflavin + ATP  (intracellular)
   Genes: Micau_1481 or MetaCyc_GHOD_1503_MONOMER

10. 6,7-Dimethyl-8-(1-D-ribityl)lumazine:6,7-dimethyl-8-(1-D-ribityl)lumazine 2,3-butanediyltransferase (MNXR4584_i), EC 2.5.1.9
   H(+) + riboflavin + 5-amino-6-(D-ribitylamino)uracil <=> H(+) + 2 6,7-dimethyl-8-(1-D-ribityl)lumazine  (intracellular)
   Genes: Micau_2357 or MetaCyc_GHOD_2385_MONOMER or MetaCyc_GHOD_2388_MONOMER

11. 5-amino-6-(D-ribitylamino)uracil butanedionetransferase (MNXR55878_i), EC 2.5.1.78, 2.5.1.9
   H(+) + 6,7-dimethyl-8-(1-D-ribityl)lumazine + 2 H2O + phosphate <=> H(+) + 1-deoxy-L-glycero-tetrulose 4-phosphate + 5-amino-6-(D-ribitylamino)uracil  (intracellular)
   Genes: Micau_2360 or MetaCyc_GHOD_2388_MONOMER

12. CTP:riboflavin 5'-phosphotransferase (MNXR57281_i), EC 2.7.1.161
   H(+) + CDP + flavin mononucleotide <=> riboflavin + CTP(3-)  (intracellular)
   Genes: Micau_1481